cytokinin biosynthesis in Arabidopsis thaliana
Subsystem of Model Exported from COBRA Toolbox (emilpaulitz/PCM), a genome-scale metabolic model of Arabidopsis thaliana. It holds 6 reactions and 2 genes.

1. 2-isopentenyl-diphosphate:AMP delta2-isopentenyltransferase, EC 2.5.1.27
   Adenosine 5-monophosphate + 2 H+, proton + Dimethylallyl_diphosphate => Diphosphate, Pyrophosphate + N6-Prenyladenosine 5'-phosphate  (chloroplast)

2. isopentenyladenosine-5'-monophosphate,NADPH---hemoprotein reductase:oxygen oxidoreductase (trans-zeatin-riboside-monophosphate-forming), EC 1.14.13.-
   O2, oxygen + H+, proton + [Reduced NADPH---hemoprotein reductase] + N6-Prenyladenosine 5'-phosphate <=> H2O, water + [Oxidized NADPH---hemoprotein reductase] + trans-Zeatin riboside monophosphate  (chloroplast)

3. trans-Zeatin riboside monophosphate dephosphorylation
   H2O, water + trans-Zeatin riboside monophosphate <=> Orthophosphate + 2 H+, proton + trans-Zeatin riboside  (chloroplast)

4. dimethylallyl-diphosphate:ADP dimethylallyltransferase, EC 2.5.1.112
   Adenosine 5-diphosphate + 3 H+, proton + Dimethylallyl_diphosphate => Diphosphate, Pyrophosphate + N6-Prenyladenosine 5'-diphosphate  (chloroplast)
   Genes: LOC103705113 or LOC103708034

5. dimethylallyl-diphosphate:ATP dimethylallyltransferase, EC 2.5.1.112
   Adenosine 5-triphosphate + 4 H+, proton + Dimethylallyl_diphosphate => Diphosphate, Pyrophosphate + N6-Prenyladenosine 5'-triphosphate  (chloroplast)
   Genes: LOC103705113 or LOC103708034

6. trans-zeatin riboside transporter, precursor for zeatin/cytokininin production
   trans-Zeatin riboside [chloroplast] => trans-Zeatin riboside [cytosol]